EMBL GEMs Dysgonomonas mossii DSM 22836: Folate Metabolism
Organism: Dysgonomonas mossii DSM 22836
13 reactions and 10 genes.
The model file names no subsystems; reactions are grouped by the subsystem or pathway that their identifiers have in BiGG, VMH, KEGG or MetaCyc, so a group may be only a fragment of its pathway.

1. Alkaline phosphatase  Dihydroneopterin, EC 3.1.3.1
   2-Amino-4-hydroxy-6-(erythro-1,2,3-trihydroxypropyl)dihydropteridine triphosphate + 3 H2O => Dihydroneopterin + 2 H+ + 3 Phosphate  (cytosol)
   Genes: HMPREF9456_RS12735 or HMPREF9456_RS10535

2. Formimidoyltransferase cyclodeaminase reversible, EC 4.3.1.4
   2 H+ + 5forthf c => 5,10-Methenyltetrahydrofolate + Ammonium  (cytosol)

3. Methenyltetrahydrofolate cyclohydrolase, EC 3.5.4.9
   H2O + 5,10-Methenyltetrahydrofolate <=> 10-Formyltetrahydrofolate + H+  (cytosol)
   Genes: HMPREF9456_RS00705 or folD or HMPREF9456_RS15265

4. Formyltetrahydrofolate deformylase, EC 3.5.1.10
   10-Formyltetrahydrofolate + H2O => Formate + H+ + 5,6,7,8-Tetrahydrofolate  (cytosol)
   Genes: purU

5. Formate-tetrahydrofolate ligase, EC 6.3.4.3
   ATP + Formate + 5,6,7,8-Tetrahydrofolate => 10-Formyltetrahydrofolate + ADP + Phosphate  (cytosol)
   Genes: folD or HMPREF9456_RS15265

6. Formimidoyltransferase cyclodeaminase, EC 4.3.1.4
   L-Glutamate + 5forthf c <=> H+ + 5,6,7,8-Tetrahydrofolate + N-Formimidoyl-L-glutamate  (cytosol)
   Genes: ftcD

7. Methylenetetrahydrofolate dehydrogenase (NADP), EC 1.5.1.5
   5,10-Methylenetetrahydrofolate + NADP+ <=> 5,10-Methenyltetrahydrofolate + NADPH  (cytosol)
   Genes: folD

8. Tetrahydrofolate aminomethyltransferase, EC 2.1.2.10
   H2O + 5,10-Methenyltetrahydrofolate => 5-Formyltetrahydrofolate + H+  (cytosol)
   Genes: glyA

9. 5 formethyltetrahydrofolate cyclo ligase, EC 6.3.3.2
   5-Formyltetrahydrofolate + ATP => ADP + 5,10-Methenyltetrahydrofolate + Phosphate  (cytosol)
   Genes: HMPREF9456_RS07335

10. 5-Formyltetrahydrofolate, EC 2.1.2.5
   5-Formyltetrahydrofolate + L-Glutamate + H+ => 5,6,7,8-Tetrahydrofolate + N-Formyl-L-glutamate  (cytosol)
   Genes: ftcD

11. Glycolaldehyde dehydrogenase, EC 1.2.1.21
   Glycolaldehyde + H2O + NAD+ => Glycolate + 2 H+ + NADH  (cytosol)

12. 2-amino-4-hydroxy-6-hydroxymethyldihydropteridine diphosphokinase
   ATP + 2 Amino 4 hydroxy 6 hydroxymethyl 7 8 dihydropteridine => AMP + H+ + 2 Amino 4 hydroxy 6 hydroxymethyl 7 8 dihydropteridine diphosphate  (cytosol)

13. Dihydropteroate synthase, EC 2.5.1.15
   4-Aminobenzoate + 2 Amino 4 hydroxy 6 hydroxymethyl 7 8 dihydropteridine diphosphate => Dihydropteroate + Diphosphate  (cytosol)
   Genes: folP

Genes: HMPREF9456_RS12735, HMPREF9456_RS10535, folP, HMPREF9456_RS07335, purU, folD, HMPREF9456_RS15265, ftcD, HMPREF9456_RS00705, glyA